Rhizobium leguminosarum bv. viciae 3841 SEED model (ModelSEED/ProjectNotebooks): Valine degradation
Organism: Rhizobium johnstonii 3841
7 reactions and 16 genes.

reaction | equation | compartment | EC | gene rule | PMID
2-Methylpropanoyl-CoA:oxygen 2,3-oxidoreductase | O2 + 2 Isobutyryl-CoA => 2 H2O + 2 Methacrylyl-CoA | cytosol | 1.3.99.2 | peg.6797 | -
(S)-3-Hydroxyisobutyryl-CoA hydro-lyase | H2O + Methacrylyl-CoA <=> (S)-3-Hydroxyisobutyryl-CoA | cytosol | 4.2.1.17 | (peg.1018) or (peg.1939) or (peg.398) or (peg.5122) or (peg.5781) | -
3-Hydroxy-2-methylpropanoate:NAD+ oxidoreductase | NAD + 3-Hydroxyisobutyrate <=> NADH + H+ + 3-Oxo-2-methylpropanoate | cytosol | 1.1.1.31 | (peg.4459) or (peg.5237) or (peg.5487) or (peg.635) or (peg.6869) or (peg.6887) | -
2-Methyl-3-oxopropanoate:NAD+ oxidoreductase (CoA-propanoylating) | NAD + CoA + 3-Oxo-2-methylpropanoate <=> NADH + CO2 + Propionyl-CoA | cytosol | 1.2.1.27 | peg.821 | -
2-methylpropanoyl-CoA:enzyme N6-(dihydrolipoyl)lysine | Dihydrolipoamide + Isobutyryl-CoA <=> CoA + S-(2-Methylpropionyl)-dihydrolipoamide | cytosol | 2.3.1.168 | peg.6800 | -
rxn07431 | Lipoamide + 2-Methyl-1-hydroxypropyl-TPP <=> TPP + S-(2-Methylpropionyl)-dihydrolipoamide | cytosol | 1.2.4.4 | peg.6798 and peg.6799 | -
rxn07430 | TPP + H+ + 3-Methyl-2-oxobutanoate => CO2 + 2-Methyl-1-hydroxypropyl-TPP | cytosol | 1.2.4.4 | peg.6798 and peg.6799 | -